Transport, Outer Membrane Porin in endosymbiont of unidentified scaly snail isolate Monju
Subsystem of EMBL GEMs endosymbiont of unidentified scaly snail isolate Monju, a genome-scale metabolic model of endosymbiont of unidentified scaly snail isolate Monju. It holds 53 reactions and 3 genes.
The model file names no subsystems; reactions are grouped by the subsystem or pathway that their identifiers have in BiGG, VMH, KEGG or MetaCyc, so a group may be only a fragment of its pathway.

- Acetate [extracellular space] <=> Acetate [periplasm]. Acetate transport via diffusion (extracellular to periplasm), encoded by WP_081999888.1 or WP_082000009.1.
- Agmatine [extracellular space] <=> Agmatine [periplasm]. Agmatine transport via diffusion (extracellular to periplasm), no gene assigned.
- D-Alanyl-D-alanine [extracellular space] <=> D-Alanyl-D-alanine [periplasm]. D-alanyl-D-alanine (DalaDala) transport via diffusion (extracellular to periplasm), no gene assigned.
- L-Arginine [extracellular space] <=> L-Arginine [periplasm]. L-arginine transport via diffusion (extracellular to periplasm), no gene assigned.
- L-Aspartate [extracellular space] <=> L-Aspartate [periplasm]. L-aspartate transport via diffusion (extracellular to periplasm), no gene assigned.
- Butyrate (n-C4:0) [extracellular space] <=> Butyrate (n-C4:0) [periplasm]. Butyrate transport via diffusion (extracellular to periplasm), encoded by WP_081999888.1 or WP_082000009.1.
- Calcium [extracellular space] <=> Calcium [periplasm]. Calcium (Ca+2) transport via diffusion (extracellular to periplasm) (EC 3.6.3.8), encoded by WP_081999888.1 or WP_082000009.1.
- Cadmium [extracellular space] <=> Cadmium [periplasm]. Cadmium (Cd+2) transport via diffusion (extracellular to periplasm), encoded by WP_081999888.1 or WP_082000009.1.
- Chloride [extracellular space] <=> Chloride [periplasm]. Chloride (Cl-1) transport via diffusion (extracellular to periplasm), encoded by WP_081999888.1 or WP_082000009.1.
- CO2 [extracellular space] <=> CO2 [periplasm]. CO2 transport via diffusion (extracellular to periplasm), encoded by WP_081999888.1 or WP_082000009.1.
- Co2+ [extracellular space] <=> Co2+ [periplasm]. Cobalt (Co+2) transport via diffusion (extracellular to periplasm), encoded by WP_081999888.1 or WP_082000009.1.
- Cu2+ [extracellular space] <=> Cu2+ [periplasm]. Copper (Cu+2) transport via diffusion (extracellular to periplasm), encoded by WP_081999888.1 or WP_082000009.1.
- Cu+ [extracellular space] <=> Cu+ [periplasm]. Copper (Cu+1) transport via diffusion (extracellular to periplasm), encoded by WP_081999888.1 or WP_082000009.1.
- D-Alanine [extracellular space] <=> D-Alanine [periplasm]. D-Alanine transport via diffusion (extracellular to periplasm), no gene assigned.
- Ethanol [extracellular space] <=> Ethanol [periplasm]. Ethanol transport via diffusion (extracellular to periplasm), encoded by WP_081999888.1 or WP_082000009.1.
- Fe2+ [extracellular space] <=> Fe2+ [periplasm]. Iron (II) transport via diffusion (extracellular to periplasm), encoded by WP_081999888.1 or WP_082000009.1.
- Fe3+ [extracellular space] <=> Fe3+ [periplasm]. Iron (III) transport via diffusion (extracellular to periplasm), encoded by WP_081999888.1 or WP_082000009.1.
- Formate [extracellular space] <=> Formate [periplasm]. Formate transport via diffusion (extracellular to periplasm), encoded by WP_081999888.1 or WP_082000009.1.
- Sn-Glycero-3-phosphoethanolamine [extracellular space] <=> Sn-Glycero-3-phosphoethanolamine [periplasm]. Glycero-3-phosphoethanolamine transport via diffusion (extracellular to periplasm), no gene assigned.
- Glycerophosphoglycerol [extracellular space] <=> Glycerophosphoglycerol [periplasm]. Glycerophoglycerol transport via diffusion (extracellular to periplasm), no gene assigned.
- D-Gluconate [extracellular space] <=> D-Gluconate [periplasm]. D-gluconate transport via diffusion (extracellular to periplasm), no gene assigned.
- D-Glucose [extracellular space] <=> D-Glucose [periplasm]. Glucose transport via diffusion (extracellular to periplasm), no gene assigned.
- D-Glucuronate [extracellular space] <=> D-Glucuronate [periplasm]. D-glucuronat transport via diffusion (extracellular to periplasm), encoded by WP_081999888.1 or WP_082000009.1.
- L-Glutamate [extracellular space] <=> L-Glutamate [periplasm]. L-glutamate transport via diffusion (extracellular to periplasm), no gene assigned.
- Glycerol [extracellular space] <=> Glycerol [periplasm]. Glycerol transport via diffusion (extracellular to periplasm), encoded by WP_081999888.1 or WP_082000009.1.
- Glycine [extracellular space] <=> Glycine [periplasm]. Glycine transport via diffusion (extracellular to periplasm), no gene assigned.
- H2O [extracellular space] <=> H2O [periplasm]. H2O transport via diffusion (extracellular to periplasm), encoded by WP_081999843.1 or WP_081999888.1 or WP_082000009.1 (can also be spontaneous).
- H2 [extracellular space] <=> H2 [periplasm]. Hydrogen transport via diffusion (extracellular to periplasm), encoded by WP_081999888.1 or WP_082000009.1.
- L-Histidine [extracellular space] <=> L-Histidine [periplasm]. L-histidine transport via diffusion (extracellular to periplasm), no gene assigned.
- H+ [extracellular space] <=> H+ [periplasm]. Proton transport via diffusion (extracellular to periplasm), encoded by WP_081999888.1 or WP_082000009.1.
- Hexanoate (n-C6:0) [extracellular space] <=> Hexanoate (n-C6:0) [periplasm]. Hexanoate transport via diffusion (extracellular to periplasm), no gene assigned.
- Hypoxanthine [extracellular space] <=> Hypoxanthine [periplasm]. Hypoxanthine transport via diffusion (extracellular to periplasm), encoded by WP_081999888.1 or WP_082000009.1.
- L-Isoleucine [extracellular space] <=> L-Isoleucine [periplasm]. L-isoleucine transport via diffusion (extracellular to periplasm), encoded by WP_081999888.1 or WP_082000009.1.
- Potassium [extracellular space] <=> Potassium [periplasm]. Potassium transport via diffusion (extracellular to periplasm), encoded by WP_081999888.1 or WP_082000009.1.
- L-Leucine [extracellular space] <=> L-Leucine [periplasm]. L-leucine transport via diffusion (extracellular to periplasm), encoded by WP_081999888.1 or WP_082000009.1.
- Methanol [extracellular space] <=> Methanol [periplasm]. Methanol transport via diffusion (extracellular to periplasm), encoded by WP_081999888.1 or WP_082000009.1.
- L-Methionine [extracellular space] <=> L-Methionine [periplasm]. L-methionine transport via diffusion (extracellular to periplasm), no gene assigned.
- Magnesium [extracellular space] <=> Magnesium [periplasm]. Magnesium (Mg+2) transport via diffusion (extracellular to periplasm), encoded by WP_081999888.1 or WP_082000009.1.
- Mn2+ [extracellular space] <=> Mn2+ [periplasm]. Manganese (Mn+2) transport via diffusion (extracellular to periplasm), encoded by WP_081999888.1 or WP_082000009.1.
- Molybdate [extracellular space] <=> Molybdate [periplasm]. Molybdate transport via diffusion (extracellular to periplasm), encoded by WP_081999888.1 or WP_082000009.1.
- Sodium [extracellular space] <=> Sodium [periplasm]. Sodium transport via diffusion (extracellular to periplasm), encoded by WP_081999888.1 or WP_082000009.1.
- Ammonium [extracellular space] <=> Ammonium [periplasm]. Ammonia transport via diffusion (extracellular to periplasm), encoded by WP_081999888.1 or WP_082000009.1 (can also be spontaneous).
- Nickel [extracellular space] <=> Nickel [periplasm]. Nickel transport via diffusion (extracellular to periplasm), encoded by WP_081999888.1 or WP_082000009.1.
- Nitrite [extracellular space] <=> Nitrite [periplasm]. Nitrite transport via diffusion (extracellular to periplasm), encoded by WP_081999888.1 or WP_082000009.1.
- Nitrate [extracellular space] <=> Nitrate [periplasm]. Nitrate transport via diffusion (extracellular to periplasm), encoded by WP_081999888.1 or WP_082000009.1.
- Phosphate [extracellular space] <=> Phosphate [periplasm]. Phosphate transport via diffusion (extracellular to periplasm), encoded by WP_081999888.1 or WP_082000009.1.
- Propionate (n-C3:0) [extracellular space] <=> Propionate (n-C3:0) [periplasm]. Propionate transport via diffusion, encoded by WP_081999888.1 or WP_082000009.1.
- L-Prolinylglycine [extracellular space] <=> L-Prolinylglycine [periplasm]. L-Prolinylglycine transport via diffusion (extracellular to periplasm), no gene assigned.
- Pyruvate [extracellular space] <=> Pyruvate [periplasm]. Pyruvate transport via diffusion (extracellular to periplasm), encoded by WP_081999888.1 or WP_082000009.1.
- Sulfate [extracellular space] <=> Sulfate [periplasm]. Sulfate transport via diffusion (extracellular to periplasm), encoded by WP_081999888.1 or WP_082000009.1.
- Thiosulfate [extracellular space] <=> Thiosulfate [periplasm]. Thiosulfate transport via diffusion (extracellular to periplasm), encoded by WP_081999888.1 or WP_082000009.1.
- L-Valine [extracellular space] <=> L-Valine [periplasm]. L-valine transport via diffusion (extracellular to periplasm), encoded by WP_081999888.1 or WP_082000009.1.
- Zinc [extracellular space] <=> Zinc [periplasm]. Zinc (Zn+2) transport via diffusion (extracellular to periplasm), encoded by WP_081999888.1 or WP_082000009.1.